Prevotella_12 (cgj-tang/MAMBO_MCMC_run): Methane metabolism
Organism: an organism or community that the file does not name
3 reactions and 4 genes.
The model file names no subsystems; reactions are grouped by the subsystem or pathway that their identifiers have in BiGG, VMH, KEGG or MetaCyc, so a group may be only a fragment of its pathway.

1. D-Fructose-1,6-bisphosphate D-glyceraldehyde-3-phosphate-lyase, EC 4.1.2.13
   D-fructose-1,6-bisphosphate <-> Glycerone-phosphate + Glyceraldehyde3-phosphate  (cytosol_0)
   Genes: (kb|g.2466.peg.708) or (kb|g.2466.peg.271)

2. ATP:D-fructose-6-phosphate 1-phosphotransferase, EC 2.7.1.11
   ATP + D-fructose-6-phosphate <-> ADP + D-fructose-1,6-bisphosphate  (cytosol_0)
   Genes: kb|g.2466.peg.2317

3. D-Fructose-1,6-bisphosphate 1-phosphohydrolase, EC 3.1.3.11
   H2O + D-fructose-1,6-bisphosphate -> Phosphate + H+ + D-fructose-6-phosphate  (cytosol_0)
   Genes: kb|g.2466.peg.164

Genes: kb|g.2466.peg.708, kb|g.2466.peg.271, kb|g.2466.peg.2317, kb|g.2466.peg.164